Path2Models BMID000000141244: Phenylalanine, tyrosine and tryptophan biosynthesis
Organism: Salmonella enterica subsp. enterica serovar Typhimurium str. 798
34 reactions and 45 genes.
The model assigns no subsystems; reactions are grouped by the KEGG pathway of their KEGG reaction, so a group may be only a fragment of its pathway. Arrows are two-way because the pipeline did not curate directions.

1. L-tyrosine:2-oxoglutarate aminotransferase (MNXR32524_i), EC 2.6.1.1, 2.6.1.5, 2.6.1.57, 2.6.1.9
   2-oxoglutarate + L-tyrosine zwitterion ⇌ 3-(4-hydroxyphenyl)pyruvate + L-glutamate  (intracellular)
   Genes: UMN798_2240 or UMN798_4607

2. Prephenate:NAD+ oxidoreductase(decarboxylating) (MNXR4402_i), EC 1.3.1.12, 1.3.1.43, 1.3.1.52
   prephenate + NAD(+) ⇌ NADH(2-) + CO(2) + 3-(4-hydroxyphenyl)pyruvate  (intracellular)
   Genes: UMN798_2876 or MetaCyc_GH9O_3372_MONOMER

3. Prephenate:NADP+ oxidoreductase(decarboxylating) (MNXR4403_i), EC 1.3.1.13, 1.3.1.43
   CO(2) + 3-(4-hydroxyphenyl)pyruvate + NADPH ⇌ NADP(+) + prephenate  (intracellular)
   Genes: UMN798_2876 or MetaCyc_GH9O_3372_MONOMER

4. Shikimate:NADP+ 3-oxidoreductase (MNXR55917_i), EC 1.1.1.25, 1.1.1.282
   H(+) + NADPH + 3-Dehydroshikimate ⇌ NADP(+) + shikimate  (intracellular)
   Genes: UMN798_1416 or UMN798_3701 or UMN798_4194 or MetaCyc_GH9O_1971_MONOMER or MetaCyc_GH9O_4233_MONOMER or MetaCyc_GH9O_4790_MONOMER

5. L-quinate:NADP+ 3-oxidoreductase (MNXR8388_i), EC 1.1.1.282
   H(+) + (-)-3-dehydroquinate + NADPH ⇌ (-)-quinate + NADP(+)  (intracellular)
   Genes: UMN798_1416 or MetaCyc_GH9O_1971_MONOMER

6. L-quinate:NAD+ 3-oxidoreductase (MNXR5878_i), EC 1.1.1.24, 1.1.1.282
   H(+) + NADH(2-) + (-)-3-dehydroquinate ⇌ (-)-quinate + NAD(+)  (intracellular)
   Genes: UMN798_1416

7. shikimate:NAD+ 3-oxidoreductase (MNXR56274_i), EC 1.1.1.-, 1.1.1.25, 1.1.1.282
   H(+) + NADH(2-) + 3-Dehydroshikimate ⇌ shikimate + NAD(+)  (intracellular)
   Genes: UMN798_1416 or UMN798_3701 or UMN798_4194

8. L-phenylalanine:NAD+ oxidoreductase (deaminating) (MNXR7121_i), EC 1.4.1.20, 1.4.1.9
   H2O + NAD(+) + L-phenylalanine ⇌ H(+) + NADH(2-) + NH4(+) + keto-phenylpyruvate  (intracellular)
   Genes: UMN798_2240 or UMN798_4607

9. chorismate pyruvate-lyase (amino-accepting; anthranilate-forming) (MNXR729_i), EC 4.1.3.27
   H(+) + anthranilate + H2O + pyruvate ⇌ NH4(+) + chorismate(2-)  (intracellular)
   Genes: UMN798_1814 or UMN798_1815

10. 5-O-(1-Carboxyvinyl)-3-phosphoshikimate phosphate-lyase (chorismate-forming) (MNXR1160_i), EC 4.2.3.5
   chorismate(2-) + phosphate ⇌ 5-O-(1-carboxylatovinyl)-3-phosphonatoshikimate  (intracellular)
   Genes: UMN798_2571 or MetaCyc_GH9O_584_MONOMER

11. Phosphoenolpyruvate:3-phosphoshikimate 5-O-(1-carboxyvinyl)-transferase (MNXR4464_i), EC 2.5.1.19
   3-phosphoshikimate + phosphoenolpyruvate ⇌ 5-O-(1-carboxylatovinyl)-3-phosphonatoshikimate + phosphate  (intracellular)
   Genes: UMN798_1016 or MetaCyc_GH9O_2535_MONOMER

12. Chorismate pyruvate-lyase (amino-accepting) (MNXR32743_i), EC 4.1.3.27
   H(+) + anthranilate + pyruvate + L-glutamate ⇌ chorismate(2-) + L-glutamine zwitterion  (intracellular)
   Genes: UMN798_1814 or UMN798_1815 or MetaCyc_GH9O_1519_MONOMER or MetaCyc_GH9O_5205_MONOMER

13. Chorismate pyruvatemutase (MNXR1159_i), EC 5.4.99.5
   chorismate(2-) ⇌ prephenate  (intracellular)
   Genes: UMN798_1317 or UMN798_2874 or UMN798_2876 or MetaCyc_GH9O_2086_MONOMER or MetaCyc_GH9O_3370_MONOMER or MetaCyc_GH9O_3372_MONOMER

14. prephenate hydro-lyase (decarboxylating; phenylpyruvate-forming) (MNXR4404_i), EC 1.3.1.12, 4.2.1.51, 4.2.1.91
   H(+) + prephenate ⇌ CO(2) + H2O + keto-phenylpyruvate  (intracellular)
   Genes: UMN798_2874 or MetaCyc_GH9O_3370_MONOMER

15. 1-(2-Carboxyphenylamino)-1-deoxy-D-ribulose-5-phosphate carboxy-lyase(cyclizing) (MNXR3091_i), EC 4.1.1.48
   H(+) + 1-(2-carboxylatophenylamino)-1-deoxy-D-ribulose 5-phosphate(3-) ⇌ CO(2) + H2O + (1S,2R)-1-C-(indol-3-yl)glycerol 3-phosphate(2-)  (intracellular)
   Genes: UMN798_1816 or MetaCyc_GH9O_1517_MONOMER

16. L-serine hydro-lyase [adding 1-C-(indol-3-yl)glycerol 3-phosphate; L-tryptophan and glyceraldehyde-3-phosphate-forming] (MNXR5139_i), EC 4.2.1.20
   H2O + D-glyceraldehyde 3-phosphate + L-tryptophan zwitterion ⇌ L-serine + (1S,2R)-1-C-(indol-3-yl)glycerol 3-phosphate(2-)  (intracellular)
   Genes: UMN798_1817 or UMN798_1818 or MetaCyc_GH9O_1516_MONOMER

17. (1S,2R)-1-C-(indol-3-yl)glycerol 3-phosphate D-glyceraldehyde-3-phosphate-lyase (MNXR5141_i), EC 4.1.2.8, 4.2.1.20
   indole + D-glyceraldehyde 3-phosphate ⇌ (1S,2R)-1-C-(indol-3-yl)glycerol 3-phosphate(2-)  (intracellular)
   Genes: UMN798_1818 or MetaCyc_GH9O_1515_MONOMER or MetaCyc_GH9O_1516_MONOMER

18. L-serine hydro-lyase (adding indole; L-tryptophan-forming) (MNXR5140_i), EC 4.2.1.122, 4.2.1.20
   H2O + L-tryptophan zwitterion ⇌ indole + L-serine  (intracellular)
   Genes: UMN798_1817 or UMN798_1818 or MetaCyc_GH9O_1516_MONOMER

19. L-arogenate hydro-lyase (decarboxylating; L-phenylalanine-forming) (MNXR8552_i), EC 4.2.1.51, 4.2.1.91
   H(+) + L-arogenate(1-) ⇌ CO(2) + H2O + L-phenylalanine  (intracellular)
   Genes: UMN798_2874

20. L-Phenylalanine:2-oxoglutarate aminotransferase (MNXR32168_i), EC 2.6.1.1, 2.6.1.24, 2.6.1.42, 2.6.1.5, 2.6.1.57, 2.6.1.58, 2.6.1.60, 2.6.1.7, 2.6.1.9
   2-oxoglutarate + L-phenylalanine ⇌ keto-phenylpyruvate + L-glutamate  (intracellular)
   Genes: UMN798_4607 or UMN798_2240 or MetaCyc_GH9O_2512_MONOMER or MetaCyc_GH9O_5222_MONOMER

21. L-Phenylalanine:oxygen oxidoreductase (deaminating) (MNXR10200_i), EC 1.4.3.2
   H2O + dioxygen + L-phenylalanine ⇌ NH4(+) + keto-phenylpyruvate + hydrogen peroxide  (intracellular)
   Genes: UMN798_2240 or UMN798_4607

22. L-Tyrosine:oxygen oxidoreductase (deaminating) (MNXR14134_i), EC 1.4.3.2
   H(+) + H2O + dioxygen + L-tyrosine zwitterion ⇌ H(+) + NH4(+) + 3-(4-hydroxyphenyl)pyruvate + hydrogen peroxide  (intracellular)
   Genes: UMN798_2240 or UMN798_4607

23. L-tyrosine:pyruvate aminotransferase (MNXR18726_i), EC 2.6.1.58
   pyruvate + L-tyrosine zwitterion ⇌ 3-(4-hydroxyphenyl)pyruvate + L-alanine zwitterion  (intracellular)
   Genes: UMN798_2240 or UMN798_4607

24. L-phenylalanine:pyruvate aminotransferase (MNXR8072_i), EC 2.6.1.58
   pyruvate + L-phenylalanine ⇌ keto-phenylpyruvate + L-alanine zwitterion  (intracellular)
   Genes: UMN798_2240 or UMN798_4607

25. L-arogenate:2-oxoglutarate aminotransferase (MNXR8691_i), EC 2.6.1.57, 2.6.1.78
   oxaloacetate + L-arogenate(1-) ⇌ L-aspartate(1-) + prephenate  (intracellular)
   Genes: UMN798_4607

26. ATP:shikimate 3-phosphotransferase (MNXR4842_i), EC 2.7.1.71
   H(+) + 3-phosphoshikimate + ADP ⇌ ATP + shikimate  (intracellular)
   Genes: UMN798_0427 or UMN798_3789 or MetaCyc_GH9O_3195_MONOMER

27. Shikimate:pyrroloquinoline-quinone 3-oxidoreductase (MNXR59365_i), EC 1.1.5.8, 1.1.99.25
   3-Dehydroshikimate + pyrroloquinoline quinol(3-) ⇌ pyrroloquinoline quinone + shikimate  (intracellular)
   Genes: UMN798_1416 or UMN798_3701 or UMN798_4194

28. Phosphoenolpyruvate:D-erythrose-4-phosphate C-(1-carboxyvinyl)transferase (phosphate hydrolysing, 2-carboxy-2-oxoethyl-forming) (MNXR1486_i), EC 2.5.1.54, 4.1.2.15
   H2O + D-erythrose 4-phosphate(2-) + phosphoenolpyruvate ⇌ 7-phospho-2-dehydro-3-deoxy-D-arabino-heptonate + phosphate  (intracellular)
   Genes: UMN798_0824 or UMN798_1403 or UMN798_2877 or MetaCyc_GH9O_1986_MONOMER or MetaCyc_GH9O_2760_MONOMER or MetaCyc_GH9O_3373_MONOMER

29. 2-Dehydro-3-deoxy-D-arabino-heptonate 7-phosphate phosphate-lyase (cyclyzing) (MNXR1594_i), EC 4.2.3.4, 4.6.1.3
   (-)-3-dehydroquinate + phosphate ⇌ 7-phospho-2-dehydro-3-deoxy-D-arabino-heptonate  (intracellular)
   Genes: UMN798_3788 or MetaCyc_GH9O_4327_MONOMER

30. N-(5-Phospho-D-ribosyl)anthranilate:pyrophosphate phosphoribosyl-transferase (MNXR55047_i), EC 2.4.2.18
   anthranilate + 5-phosphoribosyl diphosphate ⇌ diphosphate(3-) + N-(5-phosphonato-beta-D-ribosyl)anthranilate  (intracellular)
   Genes: UMN798_1815 or MetaCyc_GH9O_1518_MONOMER

31. N-(5-Phospho-beta-D-ribosyl)anthranilate ketol-isomerase (MNXR4422_i), EC 5.3.1.24
   N-(5-phosphonato-beta-D-ribosyl)anthranilate ⇌ 1-(2-carboxylatophenylamino)-1-deoxy-D-ribulose 5-phosphate(3-)  (intracellular)
   Genes: UMN798_1816 or MetaCyc_GH9O_1517_MONOMER

32. 3-Dehydroquinate hydro-lyase (MNXR55233_i), EC 4.2.1.10
   H2O + 3-Dehydroshikimate ⇌ (-)-3-dehydroquinate  (intracellular)
   Genes: UMN798_1415 or MetaCyc_GH9O_1972_MONOMER

33. 3-dehydroshikimate hydro-lyase (MNXR55234_i), EC 4.2.1.118
   3-Dehydroshikimate ⇌ H2O + 3,4-dihydroxybenzoate  (intracellular)

34. 2-oxopropanal:D-fructose 1,6-bisphosphate glycerone-phosphotransferase (MNXR20817_i), EC 2.2.1.11
   methylglyoxal + D-fructofuranose 1,6-bisphosphate(4-) ⇌ 1-deoxy-D-threo-hexo-2,5-diulose 6-phosphate + D-glyceraldehyde 3-phosphate  (intracellular)
   Genes: MetaCyc_GH9O_4688_MONOMER